Cardiolipin Biosynthesis CL(11:0/i-19:0/i-21:0/23:0) (SMP0188780)

Organism: Homo sapiens
Category: Metabolite Pathway / Metabolic

Summary:
Cardiolipin (CL) is an important component of the inner mitochondrial membrane where it constitutes about 20% of the total lipid composition. It is essential for the optimal function of numerous enzymes that are involved in mitochondrial energy metabolism (Wikipedia). Cardiolipin biosynthesis occurs mainly in the mitochondria, but there also exists an alternative synthesis route for CDP-diacylglycerol that takes place in the endoplasmic reticulum. This second route may supplement this pathway. All membrane-localized enzymes are coloured dark green in the image. First, dihydroxyacetone phosphate (or glycerone phosphate) from glycolysis is used by the cytosolic enzyme glycerol-3-phosphate dehydrogenase [NAD(+)] to synthesize sn-glycerol 3-phosphate. Second, the mitochondrial outer membrane enzyme glycerol-3-phosphate acyltransferase esterifies an acyl-group to the sn-1 position of sn-glycerol 3-phosphate to form 1-acyl-sn-glycerol 3-phosphate (lysophosphatidic acid or LPA). Third, the enzyme 1-acyl-sn-glycerol-3-phosphate acyltransferase converts LPA into phosphatidic acid (PA or 1,2-diacyl-sn-glycerol 3-phosphate) by esterifying an acyl-group to the sn-2 position of the glycerol backbone. PA is then transferred to the inner mitochondrial membrane to continue cardiolipin synthesis. Fourth, magnesium-dependent phosphatidate cytidylyltransferase catalyzes the conversion of PA into CDP-diacylglycerol. Fifth, CDP-diacylglycerol--glycerol-3-phosphate 3-phosphatidyltransferase synthesizes phosphatidylglycerophosphate (PGP). Sixth, phosphatidylglycerophosphatase and protein-tyrosine phosphatase dephosphorylates PGP to form phosphatidylglycerol (PG). Last, cardiolipin synthase catalyzes the synthesis of cardiolipin by transferring a phosphatidyl group from a second CDP-diacylglycerol to PG. It requires a divalent metal cation cofactor.

References:
PMID 16678169, PMID 21173190, PMID 22409430, PMID 18238778, PMID 24549054, PMID 7772607, PMID 14702039, PMID 17974005